Cysteine Biosynthesis (SMP0391452)

Organism: Paraprevotella xylaniphila YIT 11841
Category: Metabolite Pathway / Metabolic
Propagated by homology from SMP0000821

Description:
The pathway of cysteine biosynthesis is a two-step conversion starting from L-serine and yielding L-cysteine. L-serine biosynthesis is shown for context. L-cysteine can also be synthesized from sulfate derivatives. The process through L-serine involves a serine acetyltransferase that produces a O-acetylserine which reacts together with hydrogen sulfide through a cysteine synthase complex in order to produce L-cysteine and acetic acid. Hydrogen sulfide is produced from a sulfate. Sulfate reacts with sulfate adenylyltransferase to produce adenosine phosphosulfate. This compound in turn is phosphorylated through a adenylyl-sulfate kinase into a phosphoadenosine phosphosulfate which in turn reacts with a phosphoadenosine phosphosulfate reductase to produce a sulfite. The sulfite reacts with a sulfite reductase to produce the hydrogen sulfide. This pathway shows the second step of cysteine biosynthesis (at genetic level). Both cysteine synthase isozymes undergo the positive control by the cysteine-responsive transcription factor CysB. Only cysteine synthase A (CysK) forms a complex with serine acetyltransferase and it is the only cysteine synthase that is required for cell viability with cysteine-free medium. Cysteine synthases may also work as the sulfur scavenging systemfor sulfur starvation by taking sulfur off of L-cysteine.